One subsystem of Path2Models BMID000000142322, a genome-scale metabolic model of Propionibacterium avidum 44067: 2 reactions and 1 gene.
The model assigns no subsystems; reactions are grouped by the KEGG pathway of their KEGG reaction, so a group may be only a fragment of its pathway. Arrows are two-way because the pipeline did not curate directions.

reaction | equation | compartment | EC | gene rule | PMID
toluene dioxygenase | 4 H(+) + 3 Cl(-) + glyoxylate + NAD(+) <-> H(+) + NADH(2-) + trichloroethene + H2O + dioxygen | intracellular | 1.14.12.11 | PALO_RS03265 | -
toluene dioxygenase | 5 H(+) + 2 formate + 3 Cl(-) + NAD(+) <-> H(+) + NADH(2-) + trichloroethene + 2 H2O + dioxygen | intracellular | 1.14.12.11 | PALO_RS03265 | -

Subsystem: Chloroalkane and chloroalkene degradation